# Microbial metabolism in diverse environments - Sphingobium chlorophenolicum (part 3 of 3)
KEGG pathway sch01120
Organism: Sphingobium chlorophenolicum (Prokaryotes > Bacteria > Alphaproteobacteria > Sphingobium)
Genes are placed on KEGG's reference pathway by orthology. The organism may not use every step.

Further reactions:
Androstenedione <=> Androsta-1,4-diene-3,17-dione. Androstenedione + Acceptor <=> Androsta-1,4-diene-3,17-dione + Reduced acceptor (R09884, EC 1.3.99.4). Catalysed by 3-oxosteroid 1-dehydrogenase: Sphch_3645.
3-[(3aS,4S,7aS)-7a-Methyl-1,5-dioxo-octahydro-1H-inden-4-yl]propanoate <=> 3-[(3aS,4S,7aS)-7a-Methyl-1,5-dioxo-octahydro-1H-inden-4-yl]propanoyl-CoA. ATP + 3-[(3aS,4S,7aS)-7a-Methyl-1,5-dioxo-octahydro-1H-inden-4-yl]propanoate + CoA <=> AMP + Diphosphate + 3-[(3aS,4S,7aS)-7a-Methyl-1,5-dioxo-octahydro-1H-inden-4-yl]propanoyl-CoA (R10769, EC 6.2.1.41). Catalysed by HIP---CoA ligase: Sphch_3617, Sphch_3631.
Pectin <=> Pectate. Pectin + n H2O <=> n Methanol + Pectate (R02362, EC 3.1.1.11). Catalysed by pectinesterase: Sphch_3100.
Pectate <=> 4-(4-Deoxy-alpha-D-gluc-4-enuronosyl)-D-galacturonate. Pectate <=> 4-(4-Deoxy-alpha-D-gluc-4-enuronosyl)-D-galacturonate + Pectate (R02361, EC 4.2.2.2). Catalysed by pectate lyase: Sphch_2198.
D-Mannonate <=> D-Fructuronate. D-Mannonate + NAD+ <=> D-Fructuronate + NADH + H+ (R02454, EC 1.1.1.57). Catalysed by fructuronate reductase: Sphch_3092.
epsilon-Caprolactone <=> 6-Hydroxyhexanoic acid. epsilon-Caprolactone + H2O <=> 6-Hydroxyhexanoic acid (R03751, EC 3.1.1.17). Catalysed by gluconolactonase: Sphch_0599, Sphch_3563, Sphch_4060.
N-Succinyl-LL-2,6-diaminoheptanedioate <=> LL-2,6-Diaminoheptanedioate. N-Succinyl-LL-2,6-diaminoheptanedioate + H2O <=> Succinate + LL-2,6-Diaminoheptanedioate (R02734, EC 3.5.1.18). Catalysed by succinyl-diaminopimelate desuccinylase: Sphch_0011.
LL-2,6-Diaminoheptanedioate <=> meso-2,6-Diaminoheptanedioate (R02735, EC 5.1.1.7). Catalysed by diaminopimelate epimerase: Sphch_1642.
meso-2,6-Diaminoheptanedioate <=> L-Lysine. meso-2,6-Diaminoheptanedioate <=> L-Lysine + CO2 (R00451, EC 4.1.1.20). Catalysed by diaminopimelate decarboxylase: Sphch_1239, Sphch_1731.
Vanillate <=> 3,4-Dihydroxybenzoate. Vanillate + Oxygen + NADH + H+ <=> 3,4-Dihydroxybenzoate + NAD+ + H2O + Formaldehyde (R05274, EC 1.14.13.82). Catalysed by vanillate monooxygenase ferredoxin subunit: Sphch_2158.
Vanillate <=> 3,4-Dihydroxybenzoate. Vanillate + Tetrahydrofolate <=> 3,4-Dihydroxybenzoate + 5-Methyltetrahydrofolate (R10136, EC 2.1.1.341). Catalysed by vanillate/3-O-methylgallate O-demethylase: Sphch_4032.
2-Carboxy-2,5-dihydro-5-oxofuran-2-acetate <=> 2-Oxo-2,3-dihydrofuran-5-acetate. 2-Carboxy-2,5-dihydro-5-oxofuran-2-acetate <=> 2-Oxo-2,3-dihydrofuran-5-acetate + CO2 (R03470, EC 4.1.1.44). Catalysed by 4-carboxymuconolactone decarboxylase: Sphch_2926, Sphch_3560, Sphch_3632, Sphch_4069.
D-Allose 6-phosphate <=> D-Allulose 6-phosphate (R09030, EC 5.3.1.6). Catalysed by ribose 5-phosphate isomerase B: Sphch_0627.
3-Hydroxy-3-(4-methylpent-3-en-1-yl)glutaryl-CoA <=> 7-Methyl-3-oxo-6-octenoyl-CoA. 3-Hydroxy-3-(4-methylpent-3-en-1-yl)glutaryl-CoA <=> 7-Methyl-3-oxo-6-octenoyl-CoA + Acetate (R08090, EC 4.1.3.4). Catalysed by hydroxymethylglutaryl-CoA lyase: Sphch_3872.
7-Methyl-3-oxo-6-octenoyl-CoA <=> 5-Methylhex-4-enoyl-CoA + Acetyl-CoA. 7-Methyl-3-oxo-6-octenoyl-CoA + CoA <=> 5-Methylhex-4-enoyl-CoA + Acetyl-CoA (R08091, EC 2.3.1.16). Catalysed by acetyl-CoA acyltransferase: Sphch_0094, Sphch_0612, Sphch_2108, Sphch_2144, Sphch_3243, Sphch_3982, Sphch_3997, Sphch_4038.
(2E)-5-Methylhexa-2,4-dienoyl-CoA <=> 3-Hydroxy-5-methylhex-4-enoyl-CoA. (2E)-5-Methylhexa-2,4-dienoyl-CoA + H2O <=> 3-Hydroxy-5-methylhex-4-enoyl-CoA (R08093, EC 4.2.1.17). Catalysed by enoyl-CoA hydratase: Sphch_1075; 3-hydroxyacyl-CoA dehydrogenase / enoyl-CoA hydratase / 3-hydroxybutyryl-CoA epimerase: Sphch_0181, Sphch_1081.
3-Hydroxy-5-methylhex-4-enoyl-CoA <=> 5-Methyl-3-oxo-4-hexenoyl-CoA. 3-Hydroxy-5-methylhex-4-enoyl-CoA + NAD+ <=> 5-Methyl-3-oxo-4-hexenoyl-CoA + NADH + H+ (R08094, EC 1.1.1.35). Catalysed by 3-hydroxyacyl-CoA dehydrogenase / enoyl-CoA hydratase / 3-hydroxybutyryl-CoA epimerase: Sphch_0181, Sphch_1081.
5-Methyl-3-oxo-4-hexenoyl-CoA <=> 3-Methylcrotonyl-CoA. 5-Methyl-3-oxo-4-hexenoyl-CoA + CoA <=> 3-Methylcrotonyl-CoA + Acetyl-CoA (R08095, EC 2.3.1.16). Catalysed by acetyl-CoA acyltransferase: Sphch_0094, Sphch_0612, Sphch_2108, Sphch_2144, Sphch_3243, Sphch_3982, Sphch_3997, Sphch_4038.
[(1R)-2,2,3-Trimethyl-5-oxocyclopent-3-enyl]acetyl-CoA <=> [(2R)-3,3,4-Trimethyl-6-oxo-3,6-dihydro-1H-pyran-2-yl]acetyl-CoA. [(1R)-2,2,3-Trimethyl-5-oxocyclopent-3-enyl]acetyl-CoA + Oxygen + NADPH + H+ <=> [(2R)-3,3,4-Trimethyl-6-oxo-3,6-dihydro-1H-pyran-2-yl]acetyl-CoA + NADP+ + H2O (R10044, EC 1.14.13.160). Catalysed by (2,2,3-trimethyl-5-oxocyclopent-3-enyl)acetyl-CoA 1,5-monooxygenase: Sphch_3071.
Pentachlorophenol <=> Chloranil. Pentachlorophenol + Oxygen + NADPH + H+ <=> Chloranil + Cl- + NADP+ + H2O (R03982, EC 1.14.13.50). Catalysed by pentachlorophenol monooxygenase: Sphch_3461.
Chloranil <=> Tetrachlorohydroquinone. Tetrachlorohydroquinone + NAD+ <=> Chloranil + NADH + H+ (R11585, EC 1.1.1.404). Catalysed by tetrachlorobenzoquinone reductase: Sphch_3460.
Tetrachlorohydroquinone <=> 2,3,6-Trichlorohydroquinone. Tetrachlorohydroquinone + 2 Glutathione <=> 2,3,6-Trichlorohydroquinone + Glutathione disulfide + Hydrochloric acid (R05402, EC 1.21.4.5). Catalysed by tetrachlorohydroquinone reductive dehalogenase: Sphch_4028.
2,3,6-Trichlorohydroquinone <=> 2,6-Dichlorohydroquinone. 2,3,6-Trichlorohydroquinone + 2 Glutathione <=> 2,6-Dichlorohydroquinone + Glutathione disulfide + Hydrochloric acid (R05403, EC 1.21.4.5). Catalysed by tetrachlorohydroquinone reductive dehalogenase: Sphch_4028.
2,6-Dichlorohydroquinone <=> 2-Chloromaleylacetate. 2,6-Dichlorohydroquinone + Oxygen + H2O <=> 2-Chloromaleylacetate + Hydrochloric acid (R05408, EC 1.13.11.-). Catalysed by 2,6-dichloro-p-hydroquinone 1,2-dioxygenase: Sphch_4024.
2-Chloromaleylacetate <=> 2-Maleylacetate. 2-Chloromaleylacetate + NADH <=> 2-Maleylacetate + NAD+ + Cl- (R05355, EC 1.3.1.32). Catalysed by maleylacetate reductase: Sphch_2528, Sphch_3044, Sphch_4020.
O-Phospho-L-serine <=> 3-Phosphonooxypyruvate. O-Phospho-L-serine + 2-Oxoglutarate <=> 3-Phosphonooxypyruvate + L-Glutamate (R04173, EC 2.6.1.52). Catalysed by phosphoserine aminotransferase: Sphch_1967.
2,3,4,5-Tetrahydrodipicolinate <=> (2S,4S)-4-Hydroxy-2,3,4,5-tetrahydrodipicolinate. 2,3,4,5-Tetrahydrodipicolinate + NAD+ + H2O <=> (2S,4S)-4-Hydroxy-2,3,4,5-tetrahydrodipicolinate + NADH + H+ (R04198, EC 1.17.1.8). Catalysed by 4-hydroxy-tetrahydrodipicolinate reductase: Sphch_1021.
2,3,4,5-Tetrahydrodipicolinate <=> (2S,4S)-4-Hydroxy-2,3,4,5-tetrahydrodipicolinate. 2,3,4,5-Tetrahydrodipicolinate + NADP+ + H2O <=> (2S,4S)-4-Hydroxy-2,3,4,5-tetrahydrodipicolinate + NADPH + H+ (R04199, EC 1.17.1.8). Catalysed by 4-hydroxy-tetrahydrodipicolinate reductase: Sphch_1021.
Protoanemonin <=> cis-Acetylacrylate. Protoanemonin + H2O <=> cis-Acetylacrylate (R05510, EC 3.1.1.45). Catalysed by carboxymethylenebutenolidase: Sphch_1776, Sphch_2252.
2-Hydroxy-2-hydropyrone-4,6-dicarboxylate <=> 2-Pyrone-4,6-dicarboxylate. 2-Hydroxy-2-hydropyrone-4,6-dicarboxylate + NAD+ <=> 2-Pyrone-4,6-dicarboxylate + NADH + H+ (R04278, EC 1.1.1.312). Catalysed by 2-hydroxy-4-carboxymuconate semialdehyde hemiacetal dehydrogenase: Sphch_3900.
2-Pyrone-4,6-dicarboxylate <=> (1E)-4-Oxobut-1-ene-1,2,4-tricarboxylate. 2-Pyrone-4,6-dicarboxylate + H2O <=> (1E)-4-Oxobut-1-ene-1,2,4-tricarboxylate (R04277, EC 3.1.1.57). Catalysed by 2-pyrone-4,6-dicarboxylate lactonase: Sphch_3897.
2-Hydroxy-2-hydropyrone-4,6-dicarboxylate <=> 2-Pyrone-4,6-dicarboxylate. 2-Hydroxy-2-hydropyrone-4,6-dicarboxylate + NADP+ <=> 2-Pyrone-4,6-dicarboxylate + NADPH + H+ (R04279, EC 1.1.1.312). Catalysed by 2-hydroxy-4-carboxymuconate semialdehyde hemiacetal dehydrogenase: Sphch_3900.
2-Bromomaleylacetate <=> 2-Maleylacetate. 2-Bromomaleylacetate + NADH + H+ <=> 2-Maleylacetate + NAD+ + Bromide (R07781, EC 1.3.1.32). Catalysed by maleylacetate reductase: Sphch_2528, Sphch_3044, Sphch_4020.
2,3,4,5-Tetrahydrodipicolinate <=> N-Succinyl-2-L-amino-6-oxoheptanedioate. Succinyl-CoA + 2,3,4,5-Tetrahydrodipicolinate + H2O <=> CoA + N-Succinyl-2-L-amino-6-oxoheptanedioate (R04365, EC 2.3.1.117). Catalysed by 2,3,4,5-tetrahydropyridine-2,6-dicarboxylate N-succinyltransferase: Sphch_1971.
N-Succinyl-LL-2,6-diaminoheptanedioate <=> N-Succinyl-2-L-amino-6-oxoheptanedioate. N-Succinyl-LL-2,6-diaminoheptanedioate + 2-Oxoglutarate <=> N-Succinyl-2-L-amino-6-oxoheptanedioate + L-Glutamate (R04475, EC 2.6.1.17). Catalysed by acetylornithine/N-succinyldiaminopimelate aminotransferase: Sphch_2662; N-succinyldiaminopimelate aminotransferase: Sphch_1891.
4-Carboxy-4-hydroxy-2-oxoadipate <=> (1E,3E)-4-Hydroxybuta-1,3-diene-1,2,4-tricarboxylate. 4-Carboxy-4-hydroxy-2-oxoadipate <=> (1E)-4-Oxobut-1-ene-1,2,4-tricarboxylate + H2O (R04478, EC 4.2.1.83). Catalysed by 4-oxalmesaconate hydratase: Sphch_3896.
(1E,3E)-4-Hydroxybuta-1,3-diene-1,2,4-tricarboxylate <=> (1E)-4-Oxobut-1-ene-1,2,4-tricarboxylate. (1E)-4-Oxobut-1-ene-1,2,4-tricarboxylate <=> (1E,3E)-4-Hydroxybuta-1,3-diene-1,2,4-tricarboxylate (R07839, EC 5.3.2.8). Catalysed by 4-oxalomesaconate tautomerase: Sphch_3892.
cis-4-Carboxymethylenebut-2-en-4-olide <=> 2-Maleylacetate. cis-4-Carboxymethylenebut-2-en-4-olide + H2O <=> 2-Maleylacetate (R03893, EC 3.1.1.45). Catalysed by carboxymethylenebutenolidase: Sphch_1776, Sphch_2252.
Chloroacetaldehyde <=> Chloroacetic acid. Chloroacetaldehyde + NAD+ + H2O <=> Chloroacetic acid + NADH + H+ (R05286, EC 1.2.1.3). Catalysed by aldehyde dehydrogenase (NAD+): Sphch_0462, Sphch_0986, Sphch_3249, Sphch_3619.
trans-3-Chloro-2-propene-1-ol <=> trans-3-Chloroallyl aldehyde. trans-3-Chloro-2-propene-1-ol + NAD+ <=> trans-3-Chloroallyl aldehyde + NADH + H+ (R05233, EC 1.1.1.1). Catalysed by S-(hydroxymethyl)glutathione dehydrogenase / alcohol dehydrogenase: Sphch_3486, Sphch_3840; alcohol dehydrogenase, propanol-preferring: Sphch_0890, Sphch_4197.
trans-3-Chloroallyl aldehyde <=> trans-3-Chloroacrylic acid. trans-3-Chloroallyl aldehyde + H2O <=> trans-3-Chloroacrylic acid + 2 H+ (R05237, EC 1.2.1.3). Catalysed by aldehyde dehydrogenase (NAD+): Sphch_0462, Sphch_0986, Sphch_3249, Sphch_3619.
cis-3-Chloro-2-propene-1-ol <=> cis-3-Chloroallyl aldehyde. cis-3-Chloro-2-propene-1-ol + NAD+ <=> cis-3-Chloroallyl aldehyde + NADH + H+ (R05234, EC 1.1.1.1). Catalysed by S-(hydroxymethyl)glutathione dehydrogenase / alcohol dehydrogenase: Sphch_3486, Sphch_3840; alcohol dehydrogenase, propanol-preferring: Sphch_0890, Sphch_4197.
cis-3-Chloroallyl aldehyde <=> cis-3-Chloroacrylic acid. cis-3-Chloroallyl aldehyde + H2O <=> cis-3-Chloroacrylic acid + 2 H+ (R05238, EC 1.2.1.3). Catalysed by aldehyde dehydrogenase (NAD+): Sphch_0462, Sphch_0986, Sphch_3249, Sphch_3619.
2,4-Dichlorophenoxyacetate <=> 2,4-Dichlorophenol. 2,4-Dichlorophenoxyacetate + 2-Oxoglutarate + Oxygen <=> 2,4-Dichlorophenol + Glyoxylate + Succinate + CO2 (R05419, EC 1.14.11.-). Catalysed by 2,4-dichlorophenoxyacetate dioxygenase: Sphch_4066.
Phenylacetaldehyde <=> Phenylacetic acid. Phenylacetaldehyde + NAD+ + H2O <=> Phenylacetic acid + NADH + H+ (R02536, EC 1.2.1.39). Catalysed by phenylacetaldehyde dehydrogenase: Sphch_0440, Sphch_2126.
Benzoylacetyl-CoA <=> Benzoyl-CoA. Benzoylacetyl-CoA + CoA <=> Benzoyl-CoA + Acetyl-CoA (R05506, EC 2.3.1.16). Catalysed by acetyl-CoA acyltransferase: Sphch_0094, Sphch_0612, Sphch_2108, Sphch_2144, Sphch_3243, Sphch_3982, Sphch_3997, Sphch_4038.
3-(3-Hydroxyphenyl)propanoic acid <=> 3-(2,3-Dihydroxyphenyl)propanoate. 3-(3-Hydroxyphenyl)propanoic acid + Oxygen + NADH + H+ <=> 3-(2,3-Dihydroxyphenyl)propanoate + H2O + NAD+ (R06786, EC 1.14.13.127). Catalysed by 3-(3-hydroxy-phenyl)propionate hydroxylase: Sphch_0445.
Phenylpropanoate <=> cis-3-(Carboxy-ethyl)-3,5-cyclo-hexadiene-1,2-diol. Phenylpropanoate + Oxygen + NADH + H+ <=> cis-3-(Carboxy-ethyl)-3,5-cyclo-hexadiene-1,2-diol + NAD+ (R06782, EC 1.14.12.19). Catalysed by 3-phenylpropionate/trans-cinnamate dioxygenase ferredoxin reductase component: Sphch_0328, Sphch_3944.
Ethylbenzene <=> cis-1,2-Dihydro-3-ethylcatechol. Ethylbenzene + Oxygen + NADH + H+ <=> cis-1,2-Dihydro-3-ethylcatechol + NAD+ (R05440, EC 1.14.12.-). Catalysed by ethylbenzene dioxygenase subunit alpha: Sphch_3437; ethylbenzene dioxygenase subunit beta: Sphch_3438.
4-Chlorophenoxyacetate <=> 4-Chlorophenol. 4-Chlorophenoxyacetate + 2-Oxoglutarate + Oxygen <=> 4-Chlorophenol + Glyoxylate + Succinate + CO2 (R05493, EC 1.14.11.-). Catalysed by 2,4-dichlorophenoxyacetate dioxygenase: Sphch_4066.
cis-2-Chloro-4-carboxymethylenebut-2-en-1,4-olide <=> 2-Chloromaleylacetate. cis-2-Chloro-4-carboxymethylenebut-2-en-1,4-olide + H2O <=> 2-Chloromaleylacetate (R05511, EC 3.1.1.45). Catalysed by carboxymethylenebutenolidase: Sphch_1776, Sphch_2252.
trans-4-Carboxymethylenebut-2-en-4-olide <=> 2-Maleylacetate. trans-4-Carboxymethylenebut-2-en-4-olide + H2O <=> 2-Maleylacetate (R06838, EC 3.1.1.45). Catalysed by carboxymethylenebutenolidase: Sphch_1776, Sphch_2252.
Ferulate <=> Feruloyl-CoA. Ferulate + CoA + ATP <=> Feruloyl-CoA + Products of ATP breakdown (R05744, EC 6.2.1.34). Catalysed by trans-feruloyl-CoA synthase: Sphch_0173, Sphch_3440, Sphch_3902.
Limonene-1,2-epoxide <=> Limonene-1,2-diol. Limonene-1,2-epoxide + H2O <=> Limonene-1,2-diol (R05784, EC 3.3.2.8). Catalysed by limonene-1,2-epoxide hydrolase: Sphch_3345.
2,5-Dichloro-carboxymethylenebut-2-en-4-olide <=> 2,5-Dichloro-4-oxohex-2-enedioate. 2,5-Dichloro-carboxymethylenebut-2-en-4-olide + H2O <=> 2,5-Dichloro-4-oxohex-2-enedioate (R06835, EC 3.1.1.45). Catalysed by carboxymethylenebutenolidase: Sphch_1776, Sphch_2252.
2,5-Dichloro-4-oxohex-2-enedioate <=> 2-Chloro-3-oxoadipate. 2,5-Dichloro-4-oxohex-2-enedioate + 2 NADH + 2 H+ <=> 2-Chloro-3-oxoadipate + Hydrochloric acid + 2 NAD+ (R06848, EC 1.3.1.32). Catalysed by maleylacetate reductase: Sphch_2528, Sphch_3044, Sphch_4020.
4'-Hydroxyacetophenone <=> 4-Hydroxyphenyl acetate. 4'-Hydroxyacetophenone + NADPH + H+ + Oxygen <=> 4-Hydroxyphenyl acetate + NADP+ + H2O (R06892, EC 1.14.13.84). Catalysed by 4-hydroxyacetophenone monooxygenase: Sphch_3468.
1-Hydroxymethylnaphthalene <=> 1-Naphthaldehyde. 1-Hydroxymethylnaphthalene + NAD+ <=> 1-Naphthaldehyde + NADH + H+ (R06917, EC 1.1.1.1). Catalysed by S-(hydroxymethyl)glutathione dehydrogenase / alcohol dehydrogenase: Sphch_3486, Sphch_3840; alcohol dehydrogenase, propanol-preferring: Sphch_0890, Sphch_4197.
(2-Naphthyl)methanol <=> 2-Naphthaldehyde. (2-Naphthyl)methanol + NAD+ <=> 2-Naphthaldehyde + NADH + H+ (R06927, EC 1.1.1.1). Catalysed by S-(hydroxymethyl)glutathione dehydrogenase / alcohol dehydrogenase: Sphch_3486, Sphch_3840; alcohol dehydrogenase, propanol-preferring: Sphch_0890, Sphch_4197.
Bromoxynil <=> 2,6-Dibromohydroquinone. Bromoxynil + 2 NADPH + 2 H+ + Oxygen <=> 2,6-Dibromohydroquinone + 2 NADP+ + Hydrogen cyanide + H2O (R07779, EC 1.14.13.50). Catalysed by pentachlorophenol monooxygenase: Sphch_3461.
Trinitrotoluene <=> 4-Hydroxylamino-2,6-dinitrotoluene. Trinitrotoluene + 2 NADPH + 2 H+ <=> 4-Hydroxylamino-2,6-dinitrotoluene + 2 NADP+ + H2O (R08014, EC 1.-.-.-). Catalysed by N-ethylmaleimide reductase: Sphch_2297, Sphch_3279, Sphch_3434, Sphch_3473.
Trinitrotoluene <=> 4-Hydroxylamino-2,6-dinitrotoluene. Trinitrotoluene + 2 NADH + 2 H+ <=> 4-Hydroxylamino-2,6-dinitrotoluene + 2 NAD+ + H2O (R08017, EC 1.-.-.-). Catalysed by N-ethylmaleimide reductase: Sphch_2297, Sphch_3279, Sphch_3434, Sphch_3473.
Trinitrotoluene <=> 2-Hydroxylamino-4,6-dinitrotoluene. Trinitrotoluene + 2 NADH + 2 H+ <=> 2-Hydroxylamino-4,6-dinitrotoluene + 2 NAD+ + H2O (R08042, EC 1.-.-.-). Catalysed by N-ethylmaleimide reductase: Sphch_2297, Sphch_3279, Sphch_3434, Sphch_3473.
5-Fluoromuconolactone <=> 2-Maleylacetate. 5-Fluoromuconolactone + H2O <=> 2-Maleylacetate + Hydrofluoric acid (R08120, EC 3.1.1.45). Catalysed by carboxymethylenebutenolidase: Sphch_1776, Sphch_2252.
4-Fluoromuconolactone <=> 2-Maleylacetate. 4-Fluoromuconolactone + H2O <=> 2-Maleylacetate + Hydrofluoric acid (R08121, EC 3.1.1.45). Catalysed by carboxymethylenebutenolidase: Sphch_1776, Sphch_2252.
2,3,5-Trichlorodienelactone <=> 2,3,5-Trichloromaleylacetate. 2,3,5-Trichlorodienelactone + H2O <=> 2,3,5-Trichloromaleylacetate (R09136, EC 3.1.1.45). Catalysed by carboxymethylenebutenolidase: Sphch_1776, Sphch_2252.
2,3,5-Trichloromaleylacetate <=> 2,4-Dichloro-3-oxoadipate. 2,3,5-Trichloromaleylacetate + 2 NADH + 2 H+ <=> 2,4-Dichloro-3-oxoadipate + 2 NAD+ + Hydrochloric acid (R09137, EC 1.3.1.32). Catalysed by maleylacetate reductase: Sphch_2528, Sphch_3044, Sphch_4020.
2,3,5-Trichloromaleylacetate <=> 2,4-Dichloro-3-oxoadipate. 2,3,5-Trichloromaleylacetate + 2 NADPH + 2 H+ <=> 2,4-Dichloro-3-oxoadipate + 2 NADP+ + Hydrochloric acid (R09138, EC 1.3.1.32). Catalysed by maleylacetate reductase: Sphch_2528, Sphch_3044, Sphch_4020.
3-Chloro-2-methyldienelactone <=> 3-Chloro-2-methylmaleylacetate. 3-Chloro-2-methyldienelactone + H2O <=> 3-Chloro-2-methylmaleylacetate (R09220, EC 3.1.1.45). Catalysed by carboxymethylenebutenolidase: Sphch_1776, Sphch_2252.
2-Chloro-5-methyl-cis-dienelactone <=> 2-Chloro-5-methylmaleylacetate. 2-Chloro-5-methyl-cis-dienelactone + H2O <=> 2-Chloro-5-methylmaleylacetate (R09222, EC 3.1.1.45). Catalysed by carboxymethylenebutenolidase: Sphch_1776, Sphch_2252.
2-Chloro-5-methylmaleylacetate <=> 5-Methylmaleylacetate. 2-Chloro-5-methylmaleylacetate + NADH + H+ <=> 5-Methylmaleylacetate + NAD+ + Hydrochloric acid (R09223, EC 1.3.1.32). Catalysed by maleylacetate reductase: Sphch_2528, Sphch_3044, Sphch_4020.
5-Methylmaleylacetate <=> 2-Methyl-3-oxoadipate. 5-Methylmaleylacetate + NADH + H+ <=> 2-Methyl-3-oxoadipate + NAD+ (R09224, EC 1.3.1.32). Catalysed by maleylacetate reductase: Sphch_2528, Sphch_3044, Sphch_4020.
3-O-Methylgallate <=> 2-Pyrone-4,6-dicarboxylate. 3-O-Methylgallate + Oxygen <=> 2-Pyrone-4,6-dicarboxylate + Methanol (R04280, EC 1.13.11.8). Catalysed by protocatechuate 4,5-dioxygenase, alpha chain: Sphch_3898; protocatechuate 4,5-dioxygenase, beta chain: Sphch_3899.
3-O-Methylgallate <=> Gallate. 3-O-Methylgallate + Tetrahydrofolate <=> Gallate + 5-Methyltetrahydrofolate (R09271, EC 2.1.1.341). Catalysed by vanillate/3-O-methylgallate O-demethylase: Sphch_4032.
Gallate <=> (1E)-4-Oxobut-1-ene-1,2,4-tricarboxylate. Gallate + Oxygen <=> (1E)-4-Oxobut-1-ene-1,2,4-tricarboxylate (R09565, EC 1.13.11.8). Catalysed by protocatechuate 4,5-dioxygenase, alpha chain: Sphch_3898; protocatechuate 4,5-dioxygenase, beta chain: Sphch_3899.
3-O-Methylgallate <=> 4-Carboxy-2-hydroxy-6-methoxy-6-oxohexa-2,4-dienoate. 3-O-Methylgallate + Oxygen <=> 4-Carboxy-2-hydroxy-6-methoxy-6-oxohexa-2,4-dienoate (R09272, EC 1.13.11.8). Catalysed by protocatechuate 4,5-dioxygenase, alpha chain: Sphch_3898; protocatechuate 4,5-dioxygenase, beta chain: Sphch_3899.
(4S)-Limonene-1,2-epoxide <=> (1R,2R,4S)-Limonene-1,2-diol. (4S)-Limonene-1,2-epoxide + H2O <=> (1R,2R,4S)-Limonene-1,2-diol (R09387, EC 3.3.2.8). Catalysed by limonene-1,2-epoxide hydrolase: Sphch_3345.
Methanesulfonic acid <=> Sulfite. Methanesulfonic acid + Reduced FMN + Oxygen <=> FMN + Sulfite + H2O + Formaldehyde (R10206, EC 1.14.14.34, 1.14.14.5). Catalysed by alkanesulfonate monooxygenase: Sphch_3547.
Furfural <=> 2-Furoate. Furfural + H2O + Oxygen <=> 2-Furoate + Hydrogen peroxide (R10212). Catalysed by 5-(hydroxymethyl)furfural/furfural oxidase: Sphch_3353.
5-Hydroxymethyl-2-furaldehyde <=> 2,5-Furandicarboxylate. 5-Hydroxymethyl-2-furaldehyde + 3 Oxygen + 2 H2O <=> 2,5-Furandicarboxylate + 3 Hydrogen peroxide (R10858, EC 1.1.3.47). Catalysed by 5-(hydroxymethyl)furfural/furfural oxidase: Sphch_3353.
(-)-Bornane-2,5-dione <=> (-)-5-Oxo-1,2-campholide. (-)-Bornane-2,5-dione + Reduced FMN + Oxygen <=> (-)-5-Oxo-1,2-campholide + FMN + H2O (R12149, EC 1.14.14.155). Catalysed by 3,6-diketocamphane 1,6-monooxygenase: Sphch_3057.
3,24-Dioxocholest-4-en-26-oyl-CoA <=> 3-Oxochol-4-en-24-oyl-CoA. 3,24-Dioxocholest-4-en-26-oyl-CoA + CoA <=> 3-Oxochol-4-en-24-oyl-CoA + Propanoyl-CoA (R13467, EC 2.3.1.16). Catalysed by acetyl-CoA acyltransferase: Sphch_0094, Sphch_0612, Sphch_2108, Sphch_2144, Sphch_3243, Sphch_3982, Sphch_3997, Sphch_4038.
3,22-Dioxochol-4-en-24-oyl-CoA <=> 3-Oxopregnene-20-carboxyl-CoA. 3,22-Dioxochol-4-en-24-oyl-CoA + CoA <=> 3-Oxopregnene-20-carboxyl-CoA + Acetyl-CoA (R13471, EC 2.3.1.16). Catalysed by acetyl-CoA acyltransferase: Sphch_0094, Sphch_0612, Sphch_2108, Sphch_2144, Sphch_3243, Sphch_3982, Sphch_3997, Sphch_4038.
3-[(3aS,4S,5R,7aS)-5-Hydroxy-7a-methyl-1-oxooctahydro-1H-inden-4-yl]-3-oxopropanoyl-CoA <=> (3aS,4S,5R,7aS)-5-Hydroxy-7a-methyl-1-oxooctahydro-1H-indene-4-carboxyl-CoA + Acetyl-CoA. 3-[(3aS,4S,5R,7aS)-5-Hydroxy-7a-methyl-1-oxooctahydro-1H-inden-4-yl]-3-oxopropanoyl-CoA + CoA <=> (3aS,4S,5R,7aS)-5-Hydroxy-7a-methyl-1-oxooctahydro-1H-indene-4-carboxyl-CoA + Acetyl-CoA (R13479, EC 2.3.1.16). Catalysed by acetyl-CoA acyltransferase: Sphch_0094, Sphch_0612, Sphch_2108, Sphch_2144, Sphch_3243, Sphch_3982, Sphch_3997, Sphch_4038.
9-Carboxy-6-methyl-3,7-dioxononanoyl-CoA <=> 7-Carboxy-4-methyl-5-oxoheptanoyl-CoA. 9-Carboxy-6-methyl-3,7-dioxononanoyl-CoA + CoA <=> 7-Carboxy-4-methyl-5-oxoheptanoyl-CoA + Acetyl-CoA (R13483, EC 2.3.1.16). Catalysed by acetyl-CoA acyltransferase: Sphch_0094, Sphch_0612, Sphch_2108, Sphch_2144, Sphch_3243, Sphch_3982, Sphch_3997, Sphch_4038.

Other genes on the map:
Sphch_0184: Alpha-methylacyl-CoA racemase [K01796; EC 5.1.99.4]
Sphch_3229: Alpha-methylacyl-CoA racemase [K01796; EC 5.1.99.4]
Sphch_3242: Alpha-methylacyl-CoA racemase [K01796; EC 5.1.99.4]
Sphch_3827: Alpha-methylacyl-CoA racemase [K01796; EC 5.1.99.4]
Sphch_4001: Alpha-methylacyl-CoA racemase [K01796; EC 5.1.99.4]
Sphch_3085: 4-deoxy-L-threo-5-hexosulose-uronate ketol-isomerase [K01815; EC 5.3.1.17]
Sphch_1567: ferredoxin [K04755]
Sphch_3064: ferredoxin [K04755]
Sphch_3575: ferredoxin [K04755]
Sphch_3593: ferredoxin [K04755]
Sphch_3903: Enoyl-CoA hydratase/isomerase [K18383; EC 4.1.2.61]
Sphch_0999: Enoyl-CoA hydratase/isomerase [K28232; EC 4.2.1.-]
Sphch_3252: Enoyl-CoA hydratase/isomerase [K28232; EC 4.2.1.-]

Modules complete in this genome:
Pentose phosphate pathway, non-oxidative phase, fructose-6P => ribose-5P (M00007)
Entner-Doudoroff pathway, glucose-6P => glyceraldehyde-3P + pyruvate (M00008)
Assimilatory nitrate reduction, nitrate => ammonia (M00531)
CAM (Crassulacean acid metabolism), dark (M00168)
CAM (Crassulacean acid metabolism), light (M00169)

Related pathways:
Glycolysis / Gluconeogenesis; Citrate cycle (TCA cycle); Pentose phosphate pathway; Fructose and mannose metabolism; Ascorbate and aldarate metabolism; Purine metabolism; Glycine, serine and threonine metabolism; Lysine biosynthesis; Lysine degradation; Tyrosine metabolism; Phenylalanine metabolism; Chlorocyclohexane and chlorobenzene degradation; Benzoate degradation; Fluorobenzoate degradation; Furfural degradation; Inositol phosphate metabolism; Pyruvate metabolism; Dioxin degradation; Xylene degradation; Toluene degradation; Chloroalkane and chloroalkene degradation; Naphthalene degradation; Aminobenzoate degradation; Glyoxylate and dicarboxylate metabolism; Nitrotoluene degradation; Ethylbenzene degradation; Styrene degradation; Methane metabolism; Vitamin B6 metabolism; Nicotinate and nicotinamide metabolism; Limonene degradation; Pinene, camphor and geraniol degradation; Nitrogen metabolism; Sulfur metabolism; Caprolactam degradation; Steroid degradation
